Shikimate Pathway in an organism or community that the file does not name
Subsystem of Model Exported from COBRA Toolbox (emilpaulitz/PCM), a genome-scale metabolic model of an organism or community that the file does not name. It holds 7 reactions and 10 genes.

reaction | equation | compartment | EC | gene rule | PMID
R01714: 5-O-(1-Carboxyvinyl)-3-phosphoshikimate phosphate-lyase (chorismate-forming) | 5-Enolpyruvyl-shikimate-3-phosphate -> Orthophosphate + Chorismate | chloroplast | 4.2.3.5 | CS1 or CS2 | -
R01826: Phosphoenolpyruvate:D-erythrose-4-phosphate C-(1-carboxyvinyl)transferase (phosphate hydrolysing, 2-carboxy-2-oxoethyl-forming) | H2O, water + Phosphoenolpyruvate + Erythrose 4-phosphate <-> Orthophosphate + 3-Deoxy-D-arabino-heptulosonate-7-phosphate | chloroplast | 2.5.1.54 | LOC544152 or LOC544153 or lcl_NC_015441.3_prot_NP_001234418.1_2225 or lcl_NC_015448.3_prot_NP_001234415.2_510 | -
R03083: 2-Dehydro-3-deoxy-D-arabino-heptonate 7-phosphate phosphate-lyase (cyclyzing) | 3-Deoxy-D-arabino-heptulosonate-7-phosphate -> Orthophosphate + 3-Dehydroquinate | chloroplast | 4.2.3.4 | DHQS | -
R03084: 3-dehydroquinate hydro-lyase | 3-Dehydroquinate <-> H2O, water + 3-Dehydroshikimate | chloroplast | 4.2.1.10 | - | -
R02413: shikimate:NADP+ 3-oxidoreductase | NADPH + H+, proton + 3-Dehydroshikimate -> NADP+ + Shikimate | chloroplast | 1.1.1.25, 1.1.1.282 | - | -
SAK_h: SA kinase | Adenosine 5-triphosphate + Shikimate -> Adenosine 5-diphosphate + H+, proton + Shikimate 3-phosphate | chloroplast | 2.7.1.71 | - | -
R03460: phosphoenolpyruvate:3-phosphoshikimate 5-O-(1-carboxyvinyl)-transferase | Phosphoenolpyruvate + Shikimate 3-phosphate <-> Orthophosphate + 5-Enolpyruvyl-shikimate-3-phosphate | chloroplast | 2.5.1.19 | LOC101265440 or LOC543977 or lcl_NC_015438.3_prot_NP_001295876.1_2328 | -